One subsystem of 230_or_mb1_mdr_rdr_dp_mb2_lib_bz_fix (JorgeAEP/JorgeEspejel_MasterThesis), a genome-scale metabolic model of an organism or community that the file does not name: 6 reactions and 5 genes.
The model file names no subsystems; reactions are grouped by the subsystem or pathway that their identifiers have in BiGG, VMH, KEGG or MetaCyc, so a group may be only a fragment of its pathway.

reaction | equation | compartment | EC | gene rule | PMID
Galactose-6-phosphate isomerase | D-Galactose 6-phosphate <-> D-Tagatose 6-phosphate | cytosol | - | - | -
CT6PT | CTP + D-Tagatose 6-phosphate -> CDP + H+ + D-Tagatose 1,6-biphosphate | cytosol | - | OLAFBI_01537 | -
UT6PT | D-Tagatose 6-phosphate + UTP -> H+ + D-Tagatose 1,6-biphosphate + UDP | cytosol | - | OLAFBI_01537 | -
Aldose 1-epimerase (galactose) | Beta D-Galactose -> D-Galactose | cytosol | 5.1.3.3 | OLAFBI_00161 or OLAFBI_03155 | -
Galactose 1 phosphate uridylyltransferase | Alpha-D-Galactose 1-phosphate + H+ + UTP <-> Diphosphate + UDPgalactose | cytosol | 2.7.7.10, 2.7.7.64 | OLAFBI_03136 | -
Raffinose galactohydrolase | H2O + Raffinose -> D-Galactose + Sucrose | cytosol | 3.2.1.22 | OLAFBI_01422 | -

Subsystem: Galactose metabolism